model_Lplantarum (BioSystemsUM/merlinv4_paper): Phenylpropanoid biosynthesis
Organism: Lactiplantibacillus plantarum WCFS1
14 reactions and 3 genes.

1. Sinapoyl aldehyde + NADP+ + H2O <=> Sinapate + NADPH + H+, EC 1.2.1.68
   H2O + Sinapoyl aldehyde + NADP+ ⇌ Sinapate + H+ + NADPH  (inside)
   Genes: lp_0047
   KEGG R07442

2. Sinapoyl aldehyde + NAD+ + H2O <=> Sinapate + NADH + H+, EC 1.2.1.68
   H2O + Sinapoyl aldehyde + NAD+ ⇌ Sinapate + H+ + NADH  (inside)
   Genes: lp_0047
   KEGG R07441

3. 4-Hydroxycinnamyl aldehyde + CoA + NADP+ <=> p-Coumaroyl-CoA + NADPH + H+, EC 1.2.1.44
   NADP+ + 4-Hydroxycinnamyl aldehyde + CoA ⇌ H+ + NADPH + p-Coumaroyl-CoA  (inside)
   Genes: lp_3098
   KEGG R01615

4. Caffeate <=> 3,4-Dihydroxystyrene + CO2, EC 4.1.1.102
   Caffeate ⇌ CO2 + 3,4-Dihydroxystyrene  (inside)
   Genes: lp_3665
   KEGG R03367

5. Cinnamaldehyde + CoA + NADP+ <=> Cinnamoyl-CoA + NADPH + H+, EC 1.2.1.44
   NADP+ + Cinnamaldehyde + CoA ⇌ H+ + NADPH + Cinnamoyl-CoA  (inside)
   Genes: lp_3098
   KEGG R02506

6. 2,4-Dihydroxycinnamoyl-CoA <=> Umbelliferone + CoA
   2,4-Dihydroxycinnamoyl-CoA ⇌ Umbelliferone + CoA  (inside)
   KEGG R12310

7. Coniferyl aldehyde + H2O + NAD+ <=> Ferulate + NADH + H+, EC 1.2.1.68
   H2O + NAD+ + Coniferyl aldehyde ⇌ H+ + Ferulate + NADH  (inside)
   Genes: lp_0047
   KEGG R05700

8. Coniferyl aldehyde + H2O + NADP+ <=> Ferulate + NADPH + H+, EC 1.2.1.68
   H2O + NADP+ + Coniferyl aldehyde ⇌ H+ + Ferulate + NADPH  (inside)
   Genes: lp_0047
   KEGG R05701

9. Coniferyl aldehyde + CoA + NADP+ <=> Feruloyl-CoA + NADPH + H+, EC 1.2.1.44
   NADP+ + Coniferyl aldehyde + CoA ⇌ H+ + NADPH + Feruloyl-CoA  (inside)
   Genes: lp_3098
   KEGG R02193

10. Caffeic aldehyde + CoA + NADP+ <=> Caffeoyl-CoA + NADPH + H+, EC 1.2.1.44
   Caffeic aldehyde + NADP+ + CoA ⇌ H+ + Caffeoyl-CoA + NADPH  (inside)
   Genes: lp_3098
   KEGG R01941

11. 4-Coumarate <=> 4-Hydroxystyrene + CO2, EC 4.1.1.102
   4-Coumarate ⇌ 4-Hydroxystyrene + CO2  (inside)
   Genes: lp_3665
   KEGG R02952

12. 5-Hydroxyferuloyl-CoA + NADPH + H+ <=> 5-Hydroxyconiferaldehyde + CoA + NADP+, EC 1.2.1.44
   H+ + NADPH + 5-Hydroxyferuloyl-CoA ⇌ NADP+ + 5-Hydroxyconiferaldehyde + CoA  (inside)
   Genes: lp_3098
   KEGG R06569

13. Sinapoyl aldehyde + CoA + NADP+ <=> Sinapoyl-CoA + NADPH + H+, EC 1.2.1.44
   Sinapoyl aldehyde + NADP+ + CoA ⇌ H+ + NADPH + Sinapoyl-CoA  (inside)
   Genes: lp_3098
   KEGG R02220

14. 6-Hydroxyferuloyl-CoA <=> Scopoletin + CoA
   6-Hydroxyferuloyl-CoA ⇌ Scopoletin + CoA  (inside)
   KEGG R11550

Genes: lp_0047, lp_3098, lp_3665